Lysine biosynthesis in Starkeya novella (strain ATCC 8093 / DSM 506 / CCM 1077 / IAM 12100 / NBRC 12443 / NCIB 9113)
Subsystem of Path2Models BMID000000140370, a genome-scale metabolic model of Starkeya novella (strain ATCC 8093 / DSM 506 / CCM 1077 / IAM 12100 / NBRC 12443 / NCIB 9113). It holds 16 reactions and 40 genes.
The model assigns no subsystems; reactions are grouped by the KEGG pathway of their KEGG reaction, so a group may be only a fragment of its pathway. Arrows are two-way because the pipeline did not curate directions.

1. ATP:L-aspartate 4-phosphotransferase, EC 2.7.2.4
   ATP + L-aspartate(1-) ⇌ 4-phosphonato-L-aspartic acid(2-) + ADP  (intracellular)
   Genes: Snov_2723 or MetaCyc_GCS4_774_MONOMER or MetaCyc_GCS4_2756_MONOMER

2. L-Aspartate-4-semialdehyde:NADP+ oxidoreductase (phosphorylating), EC 1.2.1.11
   H(+) + 4-phosphonato-L-aspartic acid(2-) + NADPH ⇌ L-aspartate 4-semialdehyde + NADP(+) + phosphate  (intracellular)
   Genes: Snov_2825 or MetaCyc_GCS4_2858_MONOMER

3. L-Homoserine:NAD+ oxidoreductase, EC 1.1.1.3
   H(+) + NADH(2-) + L-aspartate 4-semialdehyde ⇌ L-homoserine zwitterion + NAD(+)  (intracellular)
   Genes: Snov_1365

4. L-homoserine:NADP+ oxidoreductase, EC 1.1.1.3
   H(+) + L-aspartate 4-semialdehyde + NADPH ⇌ L-homoserine zwitterion + NADP(+)  (intracellular)
   Genes: Snov_1365 or MetaCyc_GCS4_1376_MONOMER

5. 2,3,4,5-Tetrahydrodipicolinate:NADP+ oxidoreductase, EC 1.3.1.26
   H(+) + NADPH + (S)-2,3-dihydrodipicolinate ⇌ (S)-2,3,4,5-tetrahydrodipicolinate(2-) + NADP(+)  (intracellular)
   Genes: Snov_0325 or Snov_3158

6. 2,3,4,5-Tetrahydrodipicolinate:NAD+ oxidoreductase, EC 1.3.1.26
   H(+) + NADH(2-) + (S)-2,3-dihydrodipicolinate ⇌ (S)-2,3,4,5-tetrahydrodipicolinate(2-) + NAD(+)  (intracellular)
   Genes: Snov_0325 or Snov_3158

7. Succinyl-CoA:2,3,4,5-tetrahydropyridine-2,6-dicarboxylate N-succinyltransferase, EC 2.3.1.117
   H2O + (S)-2,3,4,5-tetrahydrodipicolinate(2-) + succinyl-CoA(5-) ⇌ CoA + L-2-succinylamino-6-oxoheptanedioate(3-)  (intracellular)
   Genes: Snov_4015

8. N-Succinyl-L-2,6-diaminoheptanedioate:2-oxoglutarate amino-transferase, EC 2.6.1.17
   L-2-succinylamino-6-oxoheptanedioate(3-) + L-glutamate ⇌ N-(3-carboxylatopropionyl)-LL-2,6-diaminopimelate(2-) + 2-oxoglutarate  (intracellular)
   Genes: Snov_4492 or MetaCyc_GCS4_4543_MONOMER

9. N-Succinyl-LL-2,6-diaminoheptanedioate amidohydrolase, EC 3.5.1.18
   succinate(2-) + (2S,6S)-2,6-diaminopimelic acid dizwitterion ⇌ N-(3-carboxylatopropionyl)-LL-2,6-diaminopimelate(2-) + H2O  (intracellular)
   Genes: Snov_4016 or MetaCyc_GCS4_1734_MONOMER or MetaCyc_GCS4_4065_MONOMER or MetaCyc_GCS4_4274_MONOMER

10. R04336, EC 3.5.99.-
   H(+) + H2O + (S)-2,3,4,5-tetrahydrodipicolinate(2-) ⇌ (S)-2-amino-6-oxopimelate  (intracellular)

11. L-aspartate-4-semialdehyde hydro-lyase [adding pyruvate and cyclizing; (2S,4S)-4-hydroxy-2,3,4,5-tetrahydrodipicolinate-forming], EC 4.3.3.-, 4.3.3.7
   pyruvate + L-aspartate 4-semialdehyde ⇌ H(+) + H2O + (4S)-4-hydroxy-2,3,4,5-tetrahydro-(2S)-dipicolinate  (intracellular)
   Genes: Snov_0118 or Snov_0159 or Snov_0175 or Snov_1623 or Snov_1921 or Snov_2718 or MetaCyc_GCS4_118_MONOMER or MetaCyc_GCS4_161_MONOMER or MetaCyc_GCS4_177_MONOMER or MetaCyc_GCS4_1643_MONOMER or MetaCyc_GCS4_1945_MONOMER or MetaCyc_GCS4_2554_MONOMER or MetaCyc_GCS4_2751_MONOMER

12. UDP-N-acetylmuramoyl-L-alanyl-D-glutamyl-meso-2,6-diaminoheptanedioate:D-alanyl-D-alanine ligase(ADP-forming), EC 6.3.2.10, 6.3.2.15
   H(+) + UDP-N-acetylmuramoyl-L-alanyl-D-glutamyl-6-carboxy-L-lysyl-D-alanyl-D-alanine + ADP + phosphate ⇌ UDP-N-acetylmuramoyl-L-alanyl-D-gamma-glutamyl-meso-2,6-diaminoheptanedioate(4-) + ATP + D-alanyl-D-alanine  (intracellular)
   Genes: Snov_3149 or MetaCyc_GCS4_3183_MONOMER

13. UDP-N-acetylmuramoyl-L-alanyl-D-glutamate:(L)-meso-2,6-diaminoheptanedioate gamma-ligase (ADP-forming), EC 6.3.2.13
   H(+) + UDP-N-acetylmuramoyl-L-alanyl-D-gamma-glutamyl-meso-2,6-diaminoheptanedioate(4-) + ADP + phosphate ⇌ ATP + meso-2,6-diaminopimelic acid dizwitterion + UDP-N-acetylmuramoyl-L-alanyl-D-glutamate(4-)  (intracellular)
   Genes: Snov_3150 or MetaCyc_GCS4_3184_MONOMER

14. LL-2,6-Diaminoheptanedioate 2-epimerase, EC 5.1.1.7
   (2S,6S)-2,6-diaminopimelic acid dizwitterion ⇌ meso-2,6-diaminopimelic acid dizwitterion  (intracellular)
   Genes: Snov_3355 or MetaCyc_GCS4_3397_MONOMER

15. meso-2,6-diaminoheptanedioate carboxy-lyase (L-lysine-forming), EC 4.1.1.20
   H(+) + meso-2,6-diaminopimelic acid dizwitterion ⇌ CO(2) + L-lysinium(1+)  (intracellular)
   Genes: Snov_3409 or MetaCyc_GCS4_3451_MONOMER or MetaCyc_GCS4_3988_MONOMER

16. 2-Hydroxybutane-1,2,4-tricarboxylate hydro-lyase, EC 4.2.1.114, 4.2.1.36, 4.2.1.79
   H2O + but-1-ene-1,2,4-tricarboxylate ⇌ (2R)-homocitrate  (intracellular)
   Genes: Snov_1020 or Snov_3489

Genes: Snov_2723, MetaCyc_GCS4_774_MONOMER, MetaCyc_GCS4_2756_MONOMER, Snov_2825, MetaCyc_GCS4_2858_MONOMER, Snov_1365, MetaCyc_GCS4_1376_MONOMER, Snov_3149, MetaCyc_GCS4_3183_MONOMER, Snov_0118, Snov_0159, Snov_0175, Snov_1623, Snov_1921, Snov_2718, MetaCyc_GCS4_118_MONOMER, MetaCyc_GCS4_161_MONOMER, MetaCyc_GCS4_177_MONOMER, MetaCyc_GCS4_1643_MONOMER, MetaCyc_GCS4_1945_MONOMER, MetaCyc_GCS4_2554_MONOMER, MetaCyc_GCS4_2751_MONOMER, Snov_0325, Snov_3158, Snov_4015, Snov_4492, MetaCyc_GCS4_4543_MONOMER, Snov_4016, MetaCyc_GCS4_1734_MONOMER, MetaCyc_GCS4_4065_MONOMER, MetaCyc_GCS4_4274_MONOMER, Snov_3355, MetaCyc_GCS4_3397_MONOMER, Snov_3409, MetaCyc_GCS4_3451_MONOMER, MetaCyc_GCS4_3988_MONOMER, Snov_3150, MetaCyc_GCS4_3184_MONOMER, Snov_1020, Snov_3489